# Biosynthesis of secondary metabolites - Strigops habroptila (Kakapo) (part 2 of 3)
KEGG pathway shab01110
Organism: Strigops habroptila (Kakapo) (Eukaryotes > Animals > Birds > Psittaciformes)
The steps and any description are KEGG's general ones. This genome's genes are matched to them by orthology.

[Further reactions]
* Pyruvate <=> Phosphoenolpyruvate. ATP + Pyruvate <=> ADP + Phosphoenolpyruvate (R00200, EC 2.7.1.40). Catalysed by pyruvate kinase: PKM (115612426).
* Pyruvate <=> Acetyl-CoA. Pyruvate + CoA + NAD+ <=> Acetyl-CoA + CO2 + NADH + H+ (R00209, EC 1.2.1.104). Catalysed by pyruvate dehydrogenase E1 component subunit alpha: 115603670, PDHA1 (115603671); pyruvate dehydrogenase E1 component subunit beta: PDHB (115614774); dihydrolipoyl dehydrogenase: DLD; pyruvate dehydrogenase E2 component (dihydrolipoyllysine-residue acetyltransferase): DLAT (115616296).
* Oxaloacetate <=> Phosphoenolpyruvate. GTP + Oxaloacetate <=> GDP + Phosphoenolpyruvate + CO2 (R00431, EC 4.1.1.32). Catalysed by phosphoenolpyruvate carboxykinase (GTP): 115603309, PCK1 (115615383).
* Oxaloacetate <=> Phosphoenolpyruvate. ITP + Oxaloacetate <=> IDP + Phosphoenolpyruvate + CO2 (R00726, EC 4.1.1.32). Catalysed by phosphoenolpyruvate carboxykinase (GTP): 115603309, PCK1.
* Sinapyl alcohol <=> Syringyl lignin (R03919, EC 1.11.1.7). Catalysed by peroxiredoxin 6: PRDX6 (115611218).
* 3,4-Dihydroxy-L-phenylalanine <=> Dopamine. 3,4-Dihydroxy-L-phenylalanine <=> Dopamine + CO2 (R02080, EC 4.1.1.28). Catalysed by aromatic-L-amino-acid/L-tryptophan decarboxylase: DDC.
* Dopamine <=> 3,4-Dihydroxyphenylacetaldehyde. Dopamine + H2O + Oxygen <=> 3,4-Dihydroxyphenylacetaldehyde + Ammonia + Hydrogen peroxide (R04300, EC 1.4.3.21, 1.4.3.4). Catalysed by monoamine oxidase: 115604123, 115604161; primary-amine oxidase: 115617634, 115617635.
* L-Tyrosine <=> 3-(4-Hydroxyphenyl)pyruvate. L-Tyrosine + H2O + Oxygen <=> 3-(4-Hydroxyphenyl)pyruvate + Ammonia + Hydrogen peroxide (R00729, EC 1.4.3.2). Catalysed by L-amino-acid oxidase: IL4I1 (115618843).
* L-Tyrosine <=> 3,4-Dihydroxy-L-phenylalanine. L-Tyrosine + Oxygen <=> 3,4-Dihydroxy-L-phenylalanine + H2O (R00731, EC 1.14.18.1). Catalysed by tyrosinase: TYR (115603879).
* L-Tyrosine <=> 3-(4-Hydroxyphenyl)pyruvate. L-Tyrosine + 2-Oxoglutarate <=> 3-(4-Hydroxyphenyl)pyruvate + L-Glutamate (R00734, EC 2.6.1.1, 2.6.1.5). Catalysed by tyrosine aminotransferase: TAT; aspartate aminotransferase, cytoplasmic: GOT1; aspartate aminotransferase, mitochondrial: 115619202, GOT2.
* L-Tyrosine <=> Tyramine. L-Tyrosine <=> Tyramine + CO2 (R00736, EC 4.1.1.28). Catalysed by aromatic-L-amino-acid/L-tryptophan decarboxylase: DDC.
* Tyramine <=> Dopamine. Tyramine + Oxygen + NADH + H+ <=> Dopamine + NAD+ + H2O (R02383, EC 1.14.18.1). Catalysed by tyrosinase: TYR.
* L-Tyrosine <=> 3,4-Dihydroxy-L-phenylalanine. L-Tyrosine + Tetrahydrobiopterin + Oxygen <=> 3,4-Dihydroxy-L-phenylalanine + 4a-Hydroxytetrahydrobiopterin (R07212, EC 1.14.16.2). Catalysed by tyrosine 3-monooxygenase: 115605549, TH (115607482).
* Coniferyl alcohol <=> Guaiacyl lignin (R02596, EC 1.11.1.7). Catalysed by peroxiredoxin 6: PRDX6.
* 4-Coumaryl alcohol <=> p-Hydroxyphenyl lignin (R04007, EC 1.11.1.7). Catalysed by peroxiredoxin 6: PRDX6.
* Dimethylallyl diphosphate <=> tRNA containing 6-isopentenyladenosine. Dimethylallyl diphosphate + tRNA adenine <=> Diphosphate + tRNA containing 6-isopentenyladenosine (R01122, EC 2.5.1.75). Catalysed by tRNA dimethylallyltransferase: TRIT1 (115616130).
* Menaquinol <=> 2,3-Epoxymenaquinone. 2,3-Epoxymenaquinone + Gla protein + H2O <=> Menaquinol + Gla protein precursor + CO2 + Oxygen (R09991, EC 4.1.1.90). Catalysed by vitamin K-dependent gamma-carboxylase: GGCX (115602933).
* Menaquinone <=> 2,3-Epoxymenaquinone. 2,3-Epoxymenaquinone + Dithiothreitol <=> Menaquinone + Oxidized dithiothreitol + H2O (R09992, EC 1.17.4.4). Catalysed by vitamin-K-epoxide reductase (warfarin-sensitive): VKORC1L1 (115602109), 115603062.
* Phylloquinone <=> Vitamin K1 epoxide. Phylloquinone + Oxidized dithiothreitol + H2O <=> Vitamin K1 epoxide + Dithiothreitol (R03511, EC 1.17.4.4). Catalysed by vitamin-K-epoxide reductase (warfarin-sensitive): VKORC1L1, 115603062.
* Phylloquinol <=> Vitamin K1 epoxide. Gla protein + Vitamin K1 epoxide + H2O <=> Gla protein precursor + Phylloquinol + CO2 + Oxygen (R05144, EC 4.1.1.90). Catalysed by vitamin K-dependent gamma-carboxylase: GGCX.
* L-Histidine <=> Histamine. L-Histidine <=> Histamine + CO2 (R01167, EC 4.1.1.22). Catalysed by histidine decarboxylase: HDC (115613090).
* 2-Oxoglutarate <=> Succinyl-CoA. 2-Oxoglutarate + CoA + NAD+ <=> Succinyl-CoA + CO2 + NADH + H+ (R08549, EC 1.2.1.105). Catalysed by 2-oxoglutarate dehydrogenase E1 component: OGDHL (115608636), OGDH (115618506); dihydrolipoyl dehydrogenase: DLD; 2-oxoglutarate dehydrogenase E2 component (dihydrolipoamide succinyltransferase): DLST (115607052).
* L-Glutamate <=> L-Glutamyl 5-phosphate. ATP + L-Glutamate <=> ADP + L-Glutamyl 5-phosphate (R00239, EC 2.7.2.11). Catalysed by delta-1-pyrroline-5-carboxylate synthetase: ALDH18A1 (115608117).
* Uroporphyrinogen I <=> Coproporphyrinogen I. Uroporphyrinogen I <=> Coproporphyrinogen I + 4 CO2 (R04972, EC 4.1.1.37). Catalysed by uroporphyrinogen decarboxylase: UROD.
* Coproporphyrinogen III <=> Coproporphyrin III. Coproporphyrinogen III + 3 Oxygen <=> Coproporphyrin III + 3 Hydrogen peroxide (R04178, EC 1.3.3.15). Catalysed by protoporphyrinogen/coproporphyrinogen III oxidase: PPOX.
* Heme <=> Biliverdin. Heme + 3 [Reduced NADPH---hemoprotein reductase] + 3 Oxygen <=> Biliverdin + CO + Fe2+ + 3 [Oxidized NADPH---hemoprotein reductase] + 3 H2O (R00311, EC 1.14.14.18). Catalysed by heme oxygenase 1: HMOX1 (115604692); heme oxygenase 2: HMOX2 (115607476).
* Heme <=> Heme O. Heme + H2O + trans,trans-Farnesyl diphosphate <=> Heme O + Diphosphate (R07411, EC 2.5.1.141). Catalysed by heme o synthase: 115616504.
* Heme O <=> Heme A. Heme O + H2O + 2 Acceptor <=> Heme A + 2 Reduced acceptor (R07412, EC 1.17.99.9). Catalysed by heme a synthase: COX15 (115608015).
* 3-Phospho-D-glycerate <=> 3-Phospho-D-glyceroyl phosphate. ATP + 3-Phospho-D-glycerate <=> ADP + 3-Phospho-D-glyceroyl phosphate (R01512, EC 2.7.2.3). Catalysed by phosphoglycerate kinase: PGK1 (115612664).
* 3-Phospho-D-glycerate <=> 3-Phosphonooxypyruvate. 3-Phospho-D-glycerate + NAD+ <=> 3-Phosphonooxypyruvate + NADH + H+ (R01513, EC 1.1.1.95). Catalysed by D-3-phosphoglycerate dehydrogenase / 2-oxoglutarate reductase: PHGDH (115612304).
* L-Serine <=> Pyruvate. L-Serine <=> Pyruvate + Ammonia (R00220, EC 4.3.1.17, 4.3.1.19). Catalysed by threonine dehydratase: 115608888; L-serine/L-threonine ammonia-lyase: SDSL (115614510).
* L-Serine <=> O-Phospho-L-serine. O-Phospho-L-serine + H2O <=> L-Serine + Orthophosphate (R00582, EC 3.1.3.3). Catalysed by phosphoserine phosphatase: PSPH (115602156).
* O-Phospho-L-serine <=> 3-Phosphonooxypyruvate. O-Phospho-L-serine + 2-Oxoglutarate <=> 3-Phosphonooxypyruvate + L-Glutamate (R04173, EC 2.6.1.52). Catalysed by phosphoserine aminotransferase: PSAT1 (115619746).
* L-Serine <=> L-Cysteine. L-Serine + Hydrogen sulfide <=> L-Cysteine + H2O (R00891, EC 4.2.1.22). Catalysed by cystathionine beta-synthase: 115604605, 115604606.
* L-Serine <=> L-Cystathionine. L-Serine + L-Homocysteine <=> L-Cystathionine + H2O (R01290, EC 4.2.1.22). Catalysed by cystathionine beta-synthase: 115604605, 115604606.
* L-Cystathionine <=> L-Cysteine. L-Cystathionine + H2O <=> L-Cysteine + Ammonia + 2-Oxobutanoate (R01001, EC 4.4.1.1). Catalysed by cystathionine gamma-lyase: CTH (115611347).
* L-Cystathionine <=> L-Homocysteine. L-Cystathionine + H2O <=> L-Homocysteine + Ammonia + Pyruvate (R01286, EC 4.4.1.13). Catalysed by kynurenine---oxoglutarate transaminase / cysteine-S-conjugate beta-lyase / glutamine---phenylpyruvate transaminase: KYAT3 (115611375), KYAT1 (115617145).
* L-Homocysteine <=> L-Methionine. 5-Methyltetrahydrofolate + L-Homocysteine <=> Tetrahydrofolate + L-Methionine (R00946, EC 2.1.1.13). Catalysed by 5-methyltetrahydrofolate--homocysteine methyltransferase: MTR (115613865).
* 2-Oxo-5-methylthiopentanoic acid <=> Homomethionine. 2-Oxo-5-methylthiopentanoic acid + L-Amino acid <=> Homomethionine + 2-Oxo acid (R08622, EC 2.6.1.-). Catalysed by branched-chain amino acid aminotransferase: BCAT1.
* L-Homocysteine <=> L-Methionine. Betaine + L-Homocysteine <=> N,N-Dimethylglycine + L-Methionine (R02821, EC 2.1.1.5). Catalysed by betaine-homocysteine S-methyltransferase: 115601220.
* D-Glycerate <=> 2-Phospho-D-glycerate. D-Glycerate + ATP <=> 2-Phospho-D-glycerate + ADP (R08572, EC 2.7.1.165). Catalysed by glycerate 2-kinase: GLYCTK (115614121).
* 2-Phospho-D-glycerate <=> Phosphoenolpyruvate. 2-Phospho-D-glycerate <=> Phosphoenolpyruvate + H2O (R00658, EC 4.2.1.11). Catalysed by enolase 1/2/3: ENO2 (115601654), ENO1 (115617425); enolase 4: ENO4 (115608635).
* 2-Phospho-D-glycerate <=> 3-Phospho-D-glycerate (R01518, EC 5.4.2.11). Catalysed by 2,3-bisphosphoglycerate-dependent phosphoglycerate mutase: PGAM1 (115608265); bisphosphoglycerate/phosphoglycerate mutase: BPGM (115605757).
* Ammonia <=> L-Glutamine. L-Glutamine + H2O <=> L-Glutamate + Ammonia (R00256, EC 3.5.1.2, 6.3.5.5). Catalysed by glutaminase: GLS (115608875); carbamoyl-phosphate synthase / aspartate carbamoyltransferase / dihydroorotase: CAD.
* L-Proline <=> (S)-1-Pyrroline-5-carboxylate. L-Proline + NAD+ <=> (S)-1-Pyrroline-5-carboxylate + NADH + H+ (R01248, EC 1.5.1.2). Catalysed by pyrroline-5-carboxylate reductase: PYCR3 (115613917), PYCR1 (115616595).
* L-Proline <=> (S)-1-Pyrroline-5-carboxylate. L-Proline + NADP+ <=> (S)-1-Pyrroline-5-carboxylate + NADPH + H+ (R01251, EC 1.5.1.2). Catalysed by pyrroline-5-carboxylate reductase: PYCR3, PYCR1.
* L-Proline <=> (S)-1-Pyrroline-5-carboxylate. L-Proline + Quinone <=> (S)-1-Pyrroline-5-carboxylate + Hydroquinone (R01253, EC 1.5.5.2). Catalysed by proline dehydrogenase: 115614669.
* ATP + Glycerol <=> ADP + sn-Glycerol 3-phosphate (R00847, EC 2.7.1.30). Catalysed by glycerol kinase: GK (115601330).
* ATP + Glycerone <=> ADP + Glycerone phosphate (R01011, EC 2.7.1.29). Catalysed by triose/dihydroxyacetone kinase / FAD-AMP lyase (cyclizing): TKFC (115606957).
* ADP <=> ATP. ATP + H2O <=> ADP + Orthophosphate (R00086, EC 3.6.1.15, 3.6.1.5, 3.6.1.-). Catalysed by adenosinetriphosphatase: ENTPD2 (115616975); apyrase: ENTPD1 (115608700), ENTPD8 (115616892), 115617175, 115617176, ENTPD3 (115618458); nucleoside-triphosphatase: NTPCR (115613673).
* ATP + 1-Acylglycerol <=> ADP + 1-Acyl-sn-glycerol 3-phosphate (R02757, EC 2.7.1.94). Catalysed by acylglycerol kinase: AGK (115605940).
* Links 1-Acylglycerol and Glycerol. 1-Acylglycerol + H2O <=> Glycerol + Fatty acid (R01351, EC 3.1.1.23). Catalysed by acylglycerol lipase: MGLL (115614267).
* Links Glycerol and D-Glyceraldehyde. Glycerol + NAD+ <=> D-Glyceraldehyde + NADH + H+ (R01036, EC 1.1.1.21). Catalysed by aldehyde reductase: 115605754, 115605755, 115605759.
* Links D-Glyceraldehyde and D-Glycerate. D-Glyceraldehyde + NAD+ + H2O <=> D-Glycerate + NADH + H+ (R01752, EC 1.2.1.3). Catalysed by aldehyde dehydrogenase (NAD+): ALDH3A2, ALDH2; aldehyde dehydrogenase family 9 member A1: ALDH9A1; aldehyde dehydrogenase family 7 member A1: ALDH7A1.
* Links Glycerol and Triacylglycerol. Glycerol + Fatty acid <=> Triacylglycerol (R01350, EC 3.1.1.34). Catalysed by lipoprotein lipase: LPL (115600938).
* Links Triacylglycerol and 1,2-Diacyl-sn-glycerol. Triacylglycerol + H2O <=> 1,2-Diacyl-sn-glycerol + Fatty acid (R02250, EC 3.1.1.3). Catalysed by bile salt-stimulated lipase: CEL (115617116); pancreatic triacylglycerol lipase: 115608307; pancreatic lipase-related protein 3: 115608384, 115608433; patatin-like phospholipase domain-containing protein 2: 115605506, PNPLA2 (115607738); hepatic triacylglycerol lipase: LIPC (115613158); endothelial lipase: LIPG (115601129).
* 1,2-Diacyl-sn-glycerol <=> Phosphatidate. Phosphatidate + H2O <=> 1,2-Diacyl-sn-glycerol + Orthophosphate (R02239, EC 3.1.3.4). Catalysed by phospholipid phosphatase: PLPP1 (115601250), PLPP3 (115611738), PLPP2 (115618054); phosphatidate phosphatase LPIN: LPIN1 (115609764), LPIN2 (115612225), LPIN3 (115615087); diacylglycerol diphosphate phosphatase / phosphatidate phosphatase: PLPP4 (115608679), PLPP5 (115618422).
* Phosphatidylserine <=> Phosphatidylethanolamine. Phosphatidylserine <=> Phosphatidylethanolamine + CO2 (R02055, EC 4.1.1.65). Catalysed by phosphatidylserine decarboxylase: PISD (115614630).
* Phosphatidylethanolamine <=> Phosphatidate. Phosphatidylethanolamine + H2O <=> Ethanolamine + Phosphatidate (R02051, EC 3.1.4.4). Catalysed by phospholipase D1/2: PLD1 (115611611); phospholipase D3/4: PLD3 (115603323), PLD4 (115606363).
* Phosphatidate <=> CDP-diacylglycerol. CTP + Phosphatidate <=> Diphosphate + CDP-diacylglycerol (R01799, EC 2.7.7.41). Catalysed by phosphatidate cytidylyltransferase: CDS1 (115610894), CDS2 (115618385).
* Phosphatidylcholine <=> Phosphatidate. Phosphatidylcholine + H2O <=> Phosphatidate + Choline (R01310, EC 3.1.4.4). Catalysed by phospholipase D1/2: PLD1; phospholipase D3/4: PLD3, PLD4.
* Phosphatidate <=> 1-Acyl-sn-glycerol 3-phosphate. Phosphatidate + CoA <=> 1-Acyl-sn-glycerol 3-phosphate + Acyl-CoA (R02241, EC 2.3.1.51). Catalysed by lysophosphatidate acyltransferase: 115603134, AGPAT2 (115617037), 115617818; lysocardiolipin and lysophospholipid acyltransferase: LCLAT1 (115613526); lysophospholipid acyltransferase 1/2: MBOAT2 (115610028), MBOAT1 (115612315); lysophosphatidic acid acyltransferase / lysophosphatidylinositol acyltransferase: AGPAT3 (115604089), AGPAT4 (115613583); lysophosphatidiate acyltransferase: AGPAT5 (115609978).
* 1,2-Diacyl-sn-glycerol <=> Phosphatidate. ATP + 1,2-Diacyl-sn-glycerol <=> ADP + Phosphatidate (R02240, EC 2.7.1.107). Catalysed by diacylglycerol kinase (ATP): DGKH (115604020), DGKI (115605924), DGKZ (115606879), 115611751, DGKD (115612088), 115613295, DGKB (115615288), DGKE (115616859), DGKA (115618694), DGKQ (115619929).
* Links Triacylglycerol and 1,2-Diacyl-sn-glycerol. Triacylglycerol + CoA <=> 1,2-Diacyl-sn-glycerol + Acyl-CoA (R02251, EC 2.3.1.20). Catalysed by diacylglycerol O-acyltransferase 1: DGAT1 (115602962); diacylglycerol O-acyltransferase 2: DGAT2 (115603651), 115612775.
* Phosphatidylcholine <=> (9Z,12Z,15Z)-Octadecatrienoic acid. Phosphatidylcholine + H2O <=> 1-Acyl-sn-glycero-3-phosphocholine + (9Z,12Z,15Z)-Octadecatrienoic acid (R07859, EC 3.1.1.4). Catalysed by secretory phospholipase A2: PROCA1 (115601942), 115603695, PLA2G12B (115608619), PLA2G12A (115610300), PLA2G1B (115614575), 115617375, 115617418, 115617419, 115617420; phospholipase B1, membrane-associated: PLB1 (115613901); cytosolic phospholipase A2: 115606022, 115606023, PLA2G4F (115606494), 115607297, 115607298, 115607299, 115607300, 115607301, 115607302, PLA2G4A (115611589), PLA2G4C (115617643); calcium-independent phospholipase A2: PLA2G6 (115604766).
* Phosphatidylethanolamine <=> 1,2-Diacyl-sn-glycerol. Phosphatidylethanolamine + H2O <=> 1,2-Diacyl-sn-glycerol + Ethanolamine phosphate (R02052, EC 3.1.4.62). Catalysed by sphingomyelin synthase / ceramide phosphoethanolamine synthase / phosphatidylethanolamine phospholipase C: SGMS1 (115607914), SGMS2 (115610747); ceramide phosphoethanolamine synthase / phosphatidylethanolamine phospholipase C: SAMD8 (115608423).
* Phosphatidylethanolamine <=> Phosphatidyl-N-methylethanolamine. S-Adenosyl-L-methionine + Phosphatidylethanolamine <=> S-Adenosyl-L-homocysteine + Phosphatidyl-N-methylethanolamine (R02056, EC 2.1.1.17). Catalysed by phosphatidylethanolamine/phosphatidyl-N-methylethanolamine N-methyltransferase: PEMT (115607314).
* Phosphatidyl-N-methylethanolamine <=> Phosphatidyl-N-dimethylethanolamine. S-Adenosyl-L-methionine + Phosphatidyl-N-methylethanolamine <=> S-Adenosyl-L-homocysteine + Phosphatidyl-N-dimethylethanolamine (R03424, EC 2.1.1.71). Catalysed by phosphatidylethanolamine/phosphatidyl-N-methylethanolamine N-methyltransferase: PEMT.
* Phosphatidyl-N-dimethylethanolamine <=> Phosphatidylcholine. S-Adenosyl-L-methionine + Phosphatidyl-N-dimethylethanolamine <=> S-Adenosyl-L-homocysteine + Phosphatidylcholine (R01320, EC 2.1.1.71). Catalysed by phosphatidylethanolamine/phosphatidyl-N-methylethanolamine N-methyltransferase: PEMT.
* Phosphatidylethanolamine <=> 1,2-Diacyl-sn-glycerol. CDP-ethanolamine + 1,2-Diacyl-sn-glycerol <=> CMP + Phosphatidylethanolamine (R02057, EC 2.7.8.1). Catalysed by ethanolaminephosphotransferase: SELENOI (115609828), 115619745; choline/ethanolamine phosphotransferase: CEPT1 (115602386).
* Phosphatidylserine <=> Phosphatidylethanolamine. Phosphatidylethanolamine + L-Serine <=> Phosphatidylserine + Ethanolamine (R07376, EC 2.7.8.29). Catalysed by phosphatidylserine synthase 2: PTDSS2 (115607194).
* ADP <=> ATP. ATP + NDP <=> ADP + Nucleoside triphosphate (R00331, EC 2.7.4.6). Catalysed by nucleoside-diphosphate kinase: NME6 (115601758), NME7 (115603877), NME4 (115606356), NME3 (115606359), 115616527, 115616528; adenylate/nucleoside-diphosphate kinase: AK9 (115609669).
* L-Ornithine <=> L-Glutamate 5-semialdehyde. L-Ornithine + 2-Oxoglutarate <=> L-Glutamate 5-semialdehyde + L-Glutamate (R00667, EC 2.6.1.13). Catalysed by ornithine--oxo-acid transaminase: OAT (115607908).
* L-Glutamate 5-semialdehyde <=> L-Glutamyl 5-phosphate. L-Glutamate 5-semialdehyde + Orthophosphate + NADP+ <=> L-Glutamyl 5-phosphate + NADPH + H+ (R03313, EC 1.2.1.41). Catalysed by delta-1-pyrroline-5-carboxylate synthetase: ALDH18A1.
* L-Ornithine <=> Putrescine. L-Ornithine <=> Putrescine + CO2 (R00670, EC 4.1.1.17). Catalysed by ornithine decarboxylase: ODC1 (115609677).
* N-Methylputrescine <=> 1-Methylpyrrolinium. N-Methylputrescine + Oxygen + H+ <=> 1-Methylpyrrolinium + Hydrogen peroxide + Ammonia (R04027, EC 1.4.3.21). Catalysed by primary-amine oxidase: 115617634, 115617635.
* S-Adenosylmethioninamine + Putrescine <=> Spermidine. S-Adenosylmethioninamine + Putrescine <=> 5'-Methylthioadenosine + Spermidine (R01920, EC 2.5.1.16). Catalysed by spermidine synthase: SRM (115617379).
* sn-Glycerol 3-phosphate <=> Glycerone phosphate. sn-Glycerol 3-phosphate + NAD+ <=> Glycerone phosphate + NADH + H+ (R00842, EC 1.1.1.8). Catalysed by glycerol-3-phosphate dehydrogenase (NAD+): 115608855, GPD1L (115615551), GPD1 (115618802).
* sn-Glycerol 3-phosphate <=> Glycerone phosphate. sn-Glycerol 3-phosphate + FAD <=> Glycerone phosphate + FADH2 (R00848, EC 1.1.5.3). Catalysed by glycerol-3-phosphate dehydrogenase: GPD2 (115608372).
* sn-Glycerol 3-phosphate <=> 1-Acyl-sn-glycerol 3-phosphate. sn-Glycerol 3-phosphate + Acyl-CoA <=> 1-Acyl-sn-glycerol 3-phosphate + CoA (R00851, EC 2.3.1.15). Catalysed by glycerol-3-phosphate O-acyltransferase 1/2: GPAM (115608450), GPAT2 (115618438); glycerol-3-phosphate O-acyltransferase 3/4: 115610352, 115610353, GPAT4 (115618411).
* D-Ribulose 5-phosphate <=> D-Xylulose 5-phosphate (R01529, EC 5.1.3.1). Catalysed by ribulose-phosphate 3-epimerase: RPE (115608237).
* 4-Hydroxy-3-polyprenylbenzoate <=> 3,4-Dihydroxy-5-polyprenylbenzoate. 4-Hydroxy-3-polyprenylbenzoate + 2 Reduced [2Fe-2S] ferredoxin + Oxygen + 2 H+ <=> 3,4-Dihydroxy-5-polyprenylbenzoate + 2 Oxidized [2Fe-2S] ferredoxin + H2O (R08770, EC 1.14.15.45). Catalysed by 4-hydroxy-3-polyprenylbenzoate 5-hydroxylase / 2-methoxy-6-polyprenylphenol 4-hydroxylase: 115606052.
* 3,4-Dihydroxy-5-polyprenylbenzoate <=> 3-Methoxy-4-hydroxy-5-polyprenylbenzoate. 3,4-Dihydroxy-5-polyprenylbenzoate + S-Adenosyl-L-methionine <=> 3-Methoxy-4-hydroxy-5-polyprenylbenzoate + S-Adenosyl-L-homocysteine (R08771, EC 2.1.1.114). Catalysed by polyprenyldihydroxybenzoate methyltransferase / 3-demethylubiquinol 3-O-methyltransferase: COQ3 (115609874).
* 3-Methoxy-4-hydroxy-5-polyprenylbenzoate <=> 2-Polyprenyl-6-methoxyphenol. 3-Methoxy-4-hydroxy-5-polyprenylbenzoate <=> 2-Polyprenyl-6-methoxyphenol + CO2 (R08772, EC 4.1.1.130). Catalysed by 4-hydroxy-3-methoxy-5-polyprenylbenzoate decarboxylase: COQ4 (115616920).
* 2-Polyprenyl-6-methoxyphenol <=> 2-Polyprenyl-6-methoxy-1,4-benzoquinone. 2-Polyprenyl-6-methoxyphenol + Oxygen <=> 2-Polyprenyl-6-methoxy-1,4-benzoquinone + H2O (R08773, EC 1.14.13.-). Catalysed by 4-hydroxy-3-polyprenylbenzoate 5-hydroxylase / 2-methoxy-6-polyprenylphenol 4-hydroxylase: 115606052.
* 2-Polyprenyl-6-methoxy-1,4-benzoquinone <=> 2-Polyprenyl-3-methyl-6-methoxy-1,4-benzoquinone. 2-Polyprenyl-6-methoxy-1,4-benzoquinone + S-Adenosyl-L-methionine <=> 2-Polyprenyl-3-methyl-6-methoxy-1,4-benzoquinone + S-Adenosyl-L-homocysteine (R08774). Catalysed by 2-methoxy-6-polyprenyl-1,4-benzoquinol methylase: COQ5.
* 2-Polyprenyl-3-methyl-6-methoxy-1,4-benzoquinone <=> 2-Polyprenyl-3-methyl-5-hydroxy-6-methoxy-1,4-benzoquinone. 2-Polyprenyl-3-methyl-6-methoxy-1,4-benzoquinone + Reduced acceptor + Oxygen <=> 2-Polyprenyl-3-methyl-5-hydroxy-6-methoxy-1,4-benzoquinone + Acceptor + H2O (R08775, EC 1.14.13.-). Catalysed by 3-demethoxyubiquinol 3-hydroxylase: COQ7.
* 2-Polyprenyl-3-methyl-5-hydroxy-6-methoxy-1,4-benzoquinone <=> Ubiquinone. 2-Polyprenyl-3-methyl-5-hydroxy-6-methoxy-1,4-benzoquinone + S-Adenosyl-L-methionine <=> Ubiquinone + S-Adenosyl-L-homocysteine (R08781, EC 2.1.1.64). Catalysed by polyprenyldihydroxybenzoate methyltransferase / 3-demethylubiquinol 3-O-methyltransferase: COQ3.
* 2-Polyprenyl-3-methyl-6-methoxy-1,4-benzoquinone <=> 2-Polyprenyl-3-methyl-5-hydroxy-6-methoxy-1,4-benzoquinone. 2-Polyprenyl-3-methyl-6-methoxy-1,4-benzoquinone + NADH + Oxygen <=> 2-Polyprenyl-3-methyl-5-hydroxy-6-methoxy-1,4-benzoquinone + NAD+ + H2O (R13408, EC 1.14.13.253). Catalysed by 3-demethoxyubiquinone 3-hydroxylase (NADH): COQ7.
* D-Fructose 6-phosphate <=> D-Fructose 1,6-bisphosphate. ATP + D-Fructose 6-phosphate <=> ADP + D-Fructose 1,6-bisphosphate (R00756, EC 2.7.1.11). Catalysed by 6-phosphofructokinase 1: PFKP (115605290), PFKL (115611319), PFKM (115618613).
* D-Fructose 1,6-bisphosphate <=> Glycerone phosphate + D-Glyceraldehyde 3-phosphate (R01068, EC 4.1.2.13). Catalysed by fructose-bisphosphate aldolase, class I: ALDOB (115600957), ALDOC (115601949), ALDOA (115602955).
* D-Glyceraldehyde 3-phosphate <=> Glycerone phosphate (R01015, EC 5.3.1.1). Catalysed by triosephosphate isomerase (TIM): TPI1 (115601650).
* D-Glyceraldehyde 3-phosphate <=> 3-Phospho-D-glyceroyl phosphate. D-Glyceraldehyde 3-phosphate + Orthophosphate + NAD+ <=> 3-Phospho-D-glyceroyl phosphate + NADH + H+ (R01061, EC 1.2.1.12). Catalysed by glyceraldehyde 3-phosphate dehydrogenase (phosphorylating): GAPDH (115601525).
* D-Glyceraldehyde 3-phosphate + D-Fructose 6-phosphate <=> D-Erythrose 4-phosphate + D-Xylulose 5-phosphate. D-Fructose 6-phosphate + D-Glyceraldehyde 3-phosphate <=> D-Erythrose 4-phosphate + D-Xylulose 5-phosphate (R01067, EC 2.2.1.1). Catalysed by transketolase: TKT (115614715).
* D-Glyceraldehyde 3-phosphate + Sedoheptulose 7-phosphate <=> D-Xylulose 5-phosphate + D-Ribose 5-phosphate. Sedoheptulose 7-phosphate + D-Glyceraldehyde 3-phosphate <=> D-Ribose 5-phosphate + D-Xylulose 5-phosphate (R01641, EC 2.2.1.1). Catalysed by transketolase: TKT.
* D-Ribose 5-phosphate <=> 5-Phospho-alpha-D-ribose 1-diphosphate. ATP + D-Ribose 5-phosphate <=> AMP + 5-Phospho-alpha-D-ribose 1-diphosphate (R01049, EC 2.7.6.1). Catalysed by ribose-phosphate pyrophosphokinase: PRPS2 (115603160), 115612903, 115612904.
* D-Ribose 5-phosphate <=> D-Ribulose 5-phosphate (R01056, EC 5.3.1.6). Catalysed by ribose 5-phosphate isomerase A: RPIA (115610372).
* D-Glyceraldehyde 3-phosphate + Sedoheptulose 7-phosphate <=> D-Erythrose 4-phosphate + D-Fructose 6-phosphate. Sedoheptulose 7-phosphate + D-Glyceraldehyde 3-phosphate <=> D-Erythrose 4-phosphate + D-Fructose 6-phosphate (R08575, EC 2.2.1.2). Catalysed by transaldolase: TALDO1 (115606980).
* D-Fructose 6-phosphate <=> D-Fructose 1,6-bisphosphate. D-Fructose 1,6-bisphosphate + H2O <=> D-Fructose 6-phosphate + Orthophosphate (R00762, EC 3.1.3.11). Catalysed by fructose-1,6-bisphosphatase I: 115619452, 115619453.
* L-2-Aminoadipate <=> 2-Oxoadipate. L-2-Aminoadipate + 2-Oxoglutarate <=> 2-Oxoadipate + L-Glutamate (R01939, EC 2.6.1.39). Catalysed by kynurenine/2-aminoadipate aminotransferase: AADAT (115610784).
* 2-Oxoadipate <=> Glutaryl-CoA. 2-Oxoadipate + CoA + NAD+ <=> Glutaryl-CoA + CO2 + NADH + H+ (R01933, EC 1.2.1.-). Catalysed by dihydrolipoyl dehydrogenase: DLD; 2-oxoglutarate dehydrogenase E2 component (dihydrolipoamide succinyltransferase): DLST; 2-oxoadipate dehydrogenase E1 component: DHTKD1 (115605678).
* L-2-Aminoadipate 6-semialdehyde <=> N6-(L-1,3-Dicarboxypropyl)-L-lysine. N6-(L-1,3-Dicarboxypropyl)-L-lysine + NAD+ + H2O <=> L-Glutamate + L-2-Aminoadipate 6-semialdehyde + NADH + H+ (R02313, EC 1.5.1.9). Catalysed by alpha-aminoadipic semialdehyde synthase: AASS (115605565).
* N6-(L-1,3-Dicarboxypropyl)-L-lysine <=> L-Lysine. N6-(L-1,3-Dicarboxypropyl)-L-lysine + NADP+ + H2O <=> L-Lysine + 2-Oxoglutarate + NADPH + H+ (R00716, EC 1.5.1.8). Catalysed by alpha-aminoadipic semialdehyde synthase: AASS.
